Pathway: Flagellar assembly - Eubacterium siraeum 70/3
KEGG pathway esu02040
Organism: Eubacterium siraeum 70/3 (Prokaryotes > Bacteria > Clostridia > unclassified Oscillospiraceae)
Derived from the reference map by orthology, which does not show that the pathway is active here.
Class: Cellular Processes > Cell motility

Genes
* EUS_27250: flagellar hook-basal body complex protein FliE [K02408]
* EUS_27240: flagellar basal-body M-ring protein/flagellar hook-basal body protein (fliF) [K02409]
* EUS_27230: flagellar motor switch protein FliG [K02410]
* EUS_27210: type III secretion system ATPase, FliI/YscN [K02412; EC 7.4.2.8]
* EUS_27200: flagellar export protein FliJ [K02413]
* EUS_27190: Flagellar hook-length control protein [K02414]
* EUS_27110: Flagellar motor switch protein [K02416]
* EUS_27100: Chemotaxis protein CheC, inhibitor of MCP methylation [K02417]
* EUS_27080: flagellar biosynthetic protein FliO [K02418]
* EUS_27070: flagellar biosynthetic protein FliP [K02419]
* EUS_27050: Flagellar biosynthesis pathway, component FliR [K02421]
* EUS_27010: flagellar biosynthesis protein FlhA [K02400]
* EUS_27270: flagellar basal-body rod protein FlgB [K02387]
* EUS_27260: flagellar basal-body rod protein FlgC [K02388]
* EUS_27180: Flagellar hook capping protein [K02389]
* EUS_27160: fagellar hook-basal body proteins [K02390]
* EUS_26980: fagellar hook-basal body proteins [K02392]
* EUS_26110: flagellar hook-associated protein FlgK [K02396]
* EUS_26100: Flagellin and related hook-associated proteins [K02397]
* EUS_23890: Flagellin and related hook-associated proteins [K02406]
* EUS_26060: Flagellar capping protein [K02407]
* EUS_26050: flagellar biosynthetic protein FliS [K02422]
* EUS_27120: Flagellar motor protein [K02557]
* EUS_15860: RNA polymerase sigma factor RpoD, C-terminal domain/RNA polymerase sigma factor, sigma-70 family [K03086]
* EUS_27000: RNA polymerase sigma factor, FliA/WhiG family/RNA polymerase sigma factor, sigma-70 family [K02405]
